79880.20 (emmamglass/ProbioticsAndWomensHealth): Tyrosine metabolism
Organism: Shouchella clausii
5 reactions and 12 genes.
The model file names no subsystems; reactions are grouped by the subsystem or pathway that their identifiers have in BiGG, VMH, KEGG or MetaCyc, so a group may be only a fragment of its pathway.
The model names genes by KEGG entries, such as caby:Cabys_569. These are probably homologs, not this organism's own genes.

reaction | equation | compartment | EC | gene rule | PMID
rxn38318_c: 3,4-Dihydroxyphenylglycolaldehyde Reductase | 3,4-Dihydroxymandelaldehyde + NADH + H+ ⇌ 3,4-Dihydroxyphenylethyleneglycol + NAD | cytosol | 1.1.1.1 | caby:Cabys_569 or bcl:ABC0046 or bcl:ABC0042 or bcl:ABC3413 or reh:H16_B1699 or bcl:ABC3428 or ene:ENT_01630 or btk:BT9727_3273 | -
rxn00801_c: 3-Fumarylpyruvate Fumarylhydrolase | 3-Fumarylpyruvate + H2O → Pyruvate + H+ + Fumarate | cytosol | 3.7.1.-, 3.7.1.20, 3.7.1.5 | aqt:FN924_17550 | -
rxn01203_c: rxn01203 | Pyruvate + 4-Oxobutanoate ⇌ 2,4-Dihydroxyhept-2-enedioate | cytosol | 4.1.2.- | mdn:JT25_023185 | -
rxn02363_c: 3-Hydroxyphenylacetate,NADH:oxygen oxidoreductase (3-hydroxylating) | 3-Hydroxyphenylacetate + NADH + O2 + H+ → Homoprotocatechuate + H2O + NAD | cytosol | 1.14.13.3, 1.14.14.9 | mhd:Marky_1265 or bcl:ABC0890 | -
rxn01945_c: 4-hydroxyphenylacetate,NADH:oxygen oxidoreductase (3-hydroxylating) | 4-Hydroxyphenylacetate + NADH + O2 + H+ → Homoprotocatechuate + H2O + NAD | cytosol | 1.14.13.3, 1.14.14.9 | mhd:Marky_1265 or bcl:ABC0890 | -

Genes: caby:Cabys_569, bcl:ABC0046, bcl:ABC0042, bcl:ABC3413, reh:H16_B1699, bcl:ABC3428, ene:ENT_01630, btk:BT9727_3273, aqt:FN924_17550, mhd:Marky_1265, bcl:ABC0890, mdn:JT25_023185